One subsystem of EMBL GEMs Capnocytophaga granulosa ATCC 51502, a genome-scale metabolic model of Capnocytophaga granulosa ATCC 51502: 3 reactions and 2 genes.
The model file names no subsystems; reactions are grouped by the subsystem or pathway that their identifiers have in BiGG, VMH, KEGG or MetaCyc, so a group may be only a fragment of its pathway.

reaction | equation | compartment | EC | gene rule | PMID
Fatty acid  CoA ligase  hexadecanoate | ATP + Coenzyme A + Hexadecanoate (n-C16:0) => AMP + Palmitoyl-CoA (n-C16:0CoA) + Diphosphate | cytosol | 6.2.1.3 | DY242_RS09790 [WP_016419535_1] or DY242_RS08965 [WP_016419688_1] | -
Fatty acid  CoA ligase  hexadecenoate | ATP + Coenzyme A + Hexadecenoate (n-C16:1) => AMP + Hexadecenoyl-CoA (n-C16:1CoA) + Diphosphate | cytosol | - | DY242_RS09790 [WP_016419535_1] | -
Fatty acid  CoA ligase  octadecenoate | ATP + Coenzyme A + Octadecenoate (n-C18:1) => AMP + Octadecenoyl-CoA (n-C18:1CoA) + Diphosphate | cytosol | - | DY242_RS09790 [WP_016419535_1] | -

Genes: DY242_RS09790, DY242_RS08965

Subsystem: Fatty acid activation